One subsystem of Lactobacillus jensenii IM1 (Tjmoutinho/Lactobacillus), a genome-scale metabolic model of Lactobacillus jensenii IM1: 4 reactions and 3 genes.
The model file names no subsystems; reactions are grouped by the subsystem or pathway that their identifiers have in BiGG, VMH, KEGG or MetaCyc, so a group may be only a fragment of its pathway.

- H2O + H+ + Cyromazine <-> NH3 + N-Cyclopropylammeline in the cytosol. rxn04779 (EC 3.5.4.-), encoded by 1434656_._3_._peg_._1272.
- H2O + H+ + N-Cyclopropylammeline <-> NH3 + N-Cyclopropylammelide in the cytosol. rxn04780 (EC 3.5.4.-), encoded by 1434656_._3_._peg_._1272.
- H2O + H+ + N-Cyclopropylammelide <-> Cyanuric acid + Cyclopropylamine in the cytosol. rxn04781 (EC 3.5.4.-), encoded by 1434656_._3_._peg_._1272.
- H2O + Biuret <-> NH3 + Allophanate in the cytosol. biuret amidohydrolase (EC 3.5.1.84), encoded by 1434656_._3_._peg_._682 or 1434656_._3_._peg_._988.

Subsystem: Atrazine degradation